Limonene and pinene degradation in Halomicrobium mukohataei (strain ATCC 700874 / DSM 12286 / JCM 9738 / NCIMB 13541)
Subsystem of Path2Models BMID000000141790, a genome-scale metabolic model of Halomicrobium mukohataei (strain ATCC 700874 / DSM 12286 / JCM 9738 / NCIMB 13541). It holds 1 reaction and 1 gene.
The model assigns no subsystems; reactions are grouped by the KEGG pathway of their KEGG reaction, so a group may be only a fragment of its pathway. Arrows are two-way because the pipeline did not curate directions.

reaction | equation | compartment | EC | gene rule | PMID
Aldehyde:NAD+ oxidoreductase | H2O + perillyl aldehyde + NAD(+) <-> 2 H(+) + NADH(2-) + perillate | intracellular | 1.2.1.3 | HMUK_RS11295 | -